A KEGG organism pathway
Organism: Mannheimia haemolytica USDA-ARS-USMARC-184 (Prokaryotes > Bacteria > other Gammaproteobacteria > Mannheimia)
Projected from a reference pathway through KEGG orthologs, so not all of it need apply to this organism.

## Reaction sequence 1
Step 1: Sedoheptulose 7-phosphate <=> D-glycero-beta-D-manno-Heptose 7-phosphate (R05645, EC 5.3.1.28). Catalysed by D-sedoheptulose 7-phosphate isomerase: gmhA (B824_11760).
Step 2: D-glycero-beta-D-manno-Heptose 7-phosphate => D-glycero-beta-D-manno-Heptose 1,7-bisphosphate. ATP + D-glycero-beta-D-manno-Heptose 7-phosphate <=> ADP + D-glycero-beta-D-manno-Heptose 1,7-bisphosphate (R05646, EC 2.7.1.167). Catalysed by D-beta-D-heptose 7-phosphate kinase / D-beta-D-heptose 1-phosphate adenosyltransferase: hldE (B824_9170).
Step 3: D-glycero-beta-D-manno-Heptose 1,7-bisphosphate => D-glycero-beta-D-manno-Heptose 1-phosphate. D-glycero-beta-D-manno-Heptose 1,7-bisphosphate + H2O <=> D-glycero-beta-D-manno-Heptose 1-phosphate + Orthophosphate (R05647, EC 3.1.3.82). Catalysed by D-glycero-D-manno-heptose 1,7-bisphosphate phosphatase: gmhB (B824_9860).
Step 4: D-glycero-beta-D-manno-Heptose 1-phosphate => ADP-D-glycero-beta-D-manno-heptose. ATP + D-glycero-beta-D-manno-Heptose 1-phosphate <=> Diphosphate + ADP-D-glycero-beta-D-manno-heptose (R05644, EC 2.7.7.70). Catalysed by D-beta-D-heptose 7-phosphate kinase / D-beta-D-heptose 1-phosphate adenosyltransferase: hldE.
Step 5: ADP-D-glycero-beta-D-manno-heptose <=> ADP-L-glycero-beta-D-manno-heptose (R05176, EC 5.1.3.20). Catalysed by ADP-L-glycero-D-manno-heptose 6-epimerase: rfaD (B824_3120).

## Reaction sequence 2
Step 1: D-Ribulose 5-phosphate <=> D-Arabinose 5-phosphate. D-Arabinose 5-phosphate <=> D-Ribulose 5-phosphate (R01530, EC 5.3.1.13). Catalysed by arabinose-5-phosphate isomerase: B824_380.
Step 2: D-Arabinose 5-phosphate => 3-Deoxy-D-manno-octulosonate 8-phosphate. 3-Deoxy-D-manno-octulosonate 8-phosphate + Orthophosphate <=> Phosphoenolpyruvate + D-Arabinose 5-phosphate + H2O (R03254, EC 2.5.1.55). Catalysed by 2-dehydro-3-deoxyphosphooctonate aldolase (KDO 8-P synthase): kdsA (B824_20000).
Step 3: 3-Deoxy-D-manno-octulosonate 8-phosphate => 3-Deoxy-D-manno-octulosonate. 3-Deoxy-D-manno-octulosonate 8-phosphate + H2O <=> 3-Deoxy-D-manno-octulosonate + Orthophosphate (R03350, EC 3.1.3.45). Catalysed by 3-deoxy-D-manno-octulosonate 8-phosphate phosphatase (KDO 8-P phosphatase): B824_4590.
Step 4: 3-Deoxy-D-manno-octulosonate => CMP-3-deoxy-D-manno-octulosonate. CTP + 3-Deoxy-D-manno-octulosonate <=> Diphosphate + CMP-3-deoxy-D-manno-octulosonate (R03351, EC 2.7.7.38). Catalysed by 3-deoxy-manno-octulosonate cytidylyltransferase (CMP-KDO synthetase): kdsB (B824_19120).

## Reaction sequence 3
Step 1: UDP-N-acetyl-alpha-D-glucosamine => N-Acetyl-D-mannosamine. UDP-N-acetyl-alpha-D-glucosamine + H2O <=> N-Acetyl-D-mannosamine + UDP (R00414, EC 3.2.1.183). Catalysed by UDP-N-acetylglucosamine 2-epimerase (hydrolysing): neuC (B824_18200).
Step 2: N-Acetyl-D-mannosamine => N-Acetylneuraminate. N-Acetylneuraminate + Orthophosphate <=> N-Acetyl-D-mannosamine + Phosphoenolpyruvate + H2O (R01804, EC 2.5.1.56). Catalysed by N-acetylneuraminate synthase: neuB (B824_18220).
Step 3: N-Acetylneuraminate <=> CMP-N-acetylneuraminate. CTP + N-Acetylneuraminate <=> Diphosphate + CMP-N-acetylneuraminate (R01117, EC 2.7.7.43). Catalysed by N-acylneuraminate cytidylyltransferase: B824_18210.

## Reaction sequence 4 (genes listed for only part of it)
Step 1: Sedoheptulose 7-phosphate <=> D-glycero-alpha-D-manno-Heptose 7-phosphate (R09769, EC 5.3.1.28). Catalysed by D-sedoheptulose 7-phosphate isomerase: gmhA.
Step 2: D-glycero-alpha-D-manno-Heptose 7-phosphate => D-glycero-alpha-D-manno-Heptose 1,7-bisphosphate. Reaction R09770. No gene is listed for this step.
Step 3: D-glycero-alpha-D-manno-Heptose 1,7-bisphosphate => D-glycero-alpha-D-manno-Heptose 1-phosphate. D-glycero-alpha-D-manno-Heptose 1,7-bisphosphate + H2O <=> D-glycero-alpha-D-manno-Heptose 1-phosphate + Orthophosphate (R09771, EC 3.1.3.83). Catalysed by D-glycero-D-manno-heptose 1,7-bisphosphate phosphatase: gmhB.
Step 4: D-glycero-alpha-D-manno-Heptose 1-phosphate => GDP-D-glycero-alpha-D-manno-heptose. Reaction R09772. No gene is listed for this step.

## Reaction sequence 5 (genes listed for only part of it)
Step 1: D-Glucose 1-phosphate => dTDP-glucose. Reaction R02328. No gene is listed for this step.
Step 2: dTDP-glucose => dTDP-4-oxo-6-deoxy-D-glucose. dTDP-glucose <=> dTDP-4-oxo-6-deoxy-D-glucose + H2O (R06513, EC 4.2.1.46). Catalysed by dTDP-glucose 4,6-dehydratase: rfbB (B824_22420).
Step 3: dTDP-4-oxo-6-deoxy-D-glucose => dTDP-4-amino-4,6-dideoxy-D-galactose. dTDP-4-amino-4,6-dideoxy-D-galactose + 2-Oxoglutarate <=> dTDP-4-oxo-6-deoxy-D-glucose + L-Glutamate (R04438, EC 2.6.1.59). Catalysed by dTDP-4-amino-4,6-dideoxygalactose transaminase: rffA (B824_3590).
Step 4: dTDP-4-amino-4,6-dideoxy-D-galactose => dTDP-4-acetamido-4,6-dideoxy-alpha-D-galactose. Reaction R10142. No gene is listed for this step.

## Further reactions
* N-Acetyl-D-mannosamine => N-Acetyl-D-mannosamine 6-phosphate. ATP + N-Acetyl-D-mannosamine <=> ADP + N-Acetyl-D-mannosamine 6-phosphate (R02705, EC 2.7.1.60). Catalysed by N-acylmannosamine kinase: B824_930.
* N-Acetyl-D-mannosamine 6-phosphate <=> N-Acetylneuraminate 9-phosphate. N-Acetylneuraminate 9-phosphate + Orthophosphate <=> N-Acetyl-D-mannosamine 6-phosphate + Phosphoenolpyruvate + H2O (R04435, EC 2.5.1.56). Catalysed by N-acetylneuraminate synthase: neuB.
* UDP-N-acetyl-D-mannosamine => UDP-N-acetyl-D-mannosaminouronate. UDP-N-acetyl-D-mannosamine + 2 NAD+ + H2O <=> UDP-N-acetyl-D-mannosaminouronate + 2 NADH + 2 H+ (R03317, EC 1.1.1.336). Catalysed by UDP-N-acetyl-D-mannosaminuronic acid dehydrogenase: B824_3570.
* N-Glycoloyl-neuraminate <=> CMP-N-glycoloylneuraminate. CTP + N-Glycoloyl-neuraminate <=> Diphosphate + CMP-N-glycoloylneuraminate (R04215, EC 2.7.7.43). Catalysed by N-acylneuraminate cytidylyltransferase: B824_18210.
* N-Acetylneuraminate => N-Acetyl-D-mannosamine. N-Acetylneuraminate <=> N-Acetyl-D-mannosamine + Pyruvate (R01811, EC 4.1.3.3). Catalysed by N-acetylneuraminate lyase: nanA (B824_940).
* D-Glucose 1-phosphate <=> UDP-glucose. UTP + D-Glucose 1-phosphate <=> Diphosphate + UDP-glucose (R00289, EC 2.7.7.9). Catalysed by UTP--glucose-1-phosphate uridylyltransferase: galU (B824_11940).
* N-Acetyl-alpha-D-glucosamine 1-phosphate => UDP-N-acetyl-alpha-D-glucosamine. UTP + N-Acetyl-alpha-D-glucosamine 1-phosphate <=> Diphosphate + UDP-N-acetyl-alpha-D-glucosamine (R00416, EC 2.7.7.23). Catalysed by bifunctional UDP-N-acetylglucosamine pyrophosphorylase / glucosamine-1-phosphate N-acetyltransferase: glmU (B824_14680).

Name of this pathway: O-Antigen nucleotide sugar biosynthesis - Mannheimia haemolytica USDA-ARS-USMARC-184
KEGG pathway mhat00541
Class: Metabolism > Glycan biosynthesis and metabolism

## Modules complete in this genome
* CMP-KDO biosynthesis, ribulose-5P => CMP-KDO (M00063)
* ADP-LDmanHep biosynthesis, sedoheptulose-7P => ADP-LDmanHep (M00064)
* CMP-Neu5Ac biosynthesis, bacteria, UDP-GlcNAc => CMP-Neu5Ac (M00922)
